Brevundimonas-naejangsanensis (paromita98/RECONSTRUCTION-OF-GENOME-SCALE-METABOLIC-MODEL): traumatin and (Z)-3-hexen-1-yl acetate biosynthesis
Organism: Brevundimonas naejangsanensis
4 reactions and 1 gene.

1. Ethanol:NADP+ oxidoreductase, EC 1.1.1.2
   NADP + Ethanol <=> H+ + NADPH + Acetaldehyde  (cytosol)
   Genes: NZ_CP032707_1_615038_616054

2. Glycerol:NADP+ oxidoreductase, EC 1.1.1.2
   NADP + Glycerol <=> H+ + NADPH + D-Glyceraldehyde  (cytosol)
   Genes: NZ_CP032707_1_615038_616054

3. indole-3-ethanol:NADP+ oxidoreductase, EC 1.1.1.2
   NADP + Tryptophol <=> H+ + NADPH + Indoleacetaldehyde  (cytosol)
   Genes: NZ_CP032707_1_615038_616054

4. 6-Hydroxyhexanoate:NADP+ oxidoreductase, EC 1.1.1.2
   NADP + 6-Hydroxyhexanoate <=> H+ + NADPH + 6-Oxohexanoate  (cytosol)
   Genes: NZ_CP032707_1_615038_616054